Lactobacillus hokkaidonensis JCM 18461 (Tjmoutinho/Lactobacillus): Valine, leucine and isoleucine degradation
Organism: Paucilactobacillus hokkaidonensis JCM 18461
5 reactions and 1 gene.
The model file names no subsystems; reactions are grouped by the subsystem or pathway that their identifiers have in BiGG, VMH, KEGG or MetaCyc, so a group may be only a fragment of its pathway.

reaction | equation | compartment | EC | gene rule | PMID
rxn02933_c: (2S,3S)-3-hydroxy-2-methylbutanoyl-CoA:NAD+ oxidoreductase | NAD + 2-methyl-3-hydroxy-butyryl-CoA <=> NADH + H+ + 2-Methylacetoacetyl-CoA | cytosol | 1.1.1.178, 1.1.1.35 | 1291742_._4_._peg_._190 or 1291742_._4_._peg_._190 | -
rxn00806_c: L-Leucine:2-oxoglutarate aminotransferase | 2-Oxoglutarate + L-Leucine => L-Glutamate + 4MOP | cytosol | 2.6.1.42, 2.6.1.6, 2.6.1.67 | - | -
rxn01575_c: L-Isoleucine:2-oxoglutarate aminotransferase | 2-Oxoglutarate + L-Isoleucine => L-Glutamate + 3MOP | cytosol | 2.6.1.42 | - | -
rxn02934_c: (2S,3S)-3-Hydroxy-2-methylbutanoyl-CoA hydro-liase | 2-methyl-3-hydroxy-butyryl-CoA => H2O + Tiglyl-CoA | cytosol | 4.2.1.17 | - | -
rxn00676_c: acetyl-CoA:propanoyl-CoA 2-C-acetyltransferase | Acetyl-CoA + Propionyl-CoA => CoA + 2-Methylacetoacetyl-CoA | cytosol | 2.3.1.16, 2.3.1.9 | - | -